Histidine metabolism in Lentilactobacillus parafarraginis F0439
Subsystem of Lactobacillus parafarraginis F0439 (Tjmoutinho/Lactobacillus), a genome-scale metabolic model of Lentilactobacillus parafarraginis F0439. It holds 13 reactions and 15 genes.
The model file names no subsystems; reactions are grouped by the subsystem or pathway that their identifiers have in BiGG, VMH, KEGG or MetaCyc, so a group may be only a fragment of its pathway.

reaction | equation | compartment | EC | gene rule | PMID
5-Amino-2-oxopentanoate:2-oxoglutarate aminotransferase | 2-Oxoglutarate + L-histidinol-phosphate <=> L-Glutamate + imidazole acetol-phosphate | cytosol | 2.6.1.9 | 797515_._3_._peg_._2782 or 797515_._3_._peg_._336 | -
N-Formyl-L-glutamate amidohydrolase | H2O + N-Formyl-L-glutamate <=> L-Glutamate + Formate | cytosol | 3.5.1.68 | 797515_._3_._peg_._2349 | -
N-Formimino-L-glutamate formiminohydrolase | L-Glutamate + Formamide => H2O + N-Formimino-L-glutamate | cytosol | 3.5.3.8 | 797515_._3_._peg_._2907 | -
5-Formiminotetrahydrofolate:L-glutamate N-formiminotransferase | L-Glutamate + 5-Formiminotetrahydrofolate <=> Tetrahydrofolate + N-Formimino-L-glutamate | cytosol | 2.1.2.5 | 797515_._3_._peg_._2302 | -
N-Formyl-L-aspartate amidohydrolase | H2O + N-Formyl-L-aspartate <=> L-Aspartate + Formate | cytosol | 3.5.1.15, 3.5.1.8 | 797515_._3_._peg_._1084 | -
L-Histidinol-phosphate phosphohydrolase | H2O + L-histidinol-phosphate => Phosphate + L-Histidinol | cytosol | 3.1.3.15 | 797515_._3_._peg_._345 | -
L-Histidinol:NAD+ oxidoreductase | NAD + L-Histidinol <=> NADH + H+ + L-Histidinal | cytosol | 1.1.1.23 | 797515_._3_._peg_._1057 or 797515_._3_._peg_._1057 | -
L-Histidinal:NAD+ oxidoreductase | H2O + NAD + L-Histidinal => NADH + 2 H+ + L-Histidine | cytosol | 1.1.1.23 | 797515_._3_._peg_._1057 or 797515_._3_._peg_._1057 | -
beta-Alanyl-N(pai)-methyl-L-histidine hydrolase | H2O + Anserine <=> beta-Alanine + 1-Methylhistidine | cytosol | 3.4.13.20, 3.4.13.5 | 797515_._3_._peg_._2513 | -
N-(5'-Phospho-D-ribosylformimino)-5-amino-1- (5''-phospho-D-ribosyl)-4-imidazolecarboxamide ketol-isomerase | H+ + phosphoribosylformiminoaicar-phosphate <=> phosphoribulosylformimino-AICAR-phosphate | cytosol | 5.3.1.16 | 797515_._3_._peg_._340 | -
Imidazole-glycerol-3-phosphate synthase | L-Glutamine + phosphoribulosylformimino-AICAR-phosphate => L-Glutamate + 2 H+ + D-erythro-imidazol-glycerol-phosphate + AICAR | cytosol | 2.4.2.-, 4.1.3.-, 4.3.2.10 | 797515_._3_._peg_._339 | -
D-erythro-1-(Imidazol-4-yl)glycerol 3-phosphate hydro-lyase | D-erythro-imidazol-glycerol-phosphate => H2O + imidazole acetol-phosphate | cytosol | 4.2.1.19 | 797515_._3_._peg_._342 or (797515_._3_._peg_._1851 or 797515_._3_._peg_._2880) | -
Imidazole acetaldehyde:NAD+ oxidoreductase | H2O + NAD + Imidazole acetaldehyde => NADH + 2 H+ + 4-Imidazoleacetate | cytosol | 1.2.1.3 | 797515_._3_._peg_._164 | -